One subsystem of AGORA2 Helicobacter pylori Hp H 28, a genome-scale metabolic model of Helicobacter pylori Hp H 28, version 2.01: 18 reactions and 2 genes.
Reactions are grouped by the subsystem they have in other AGORA2 strains.

1. Hydrolysis of L-alanyl-L-aspartate, EC 3.4.11.23
   L-alanyl-L-aspartate + H2O ⇌ L-alanine + L-aspartate  (cytoplasm)
   Genes: AYS28_RS06960 or AYS28_RS03305
   MetaNetX MNXR63966

2. Hydrolysis of L-alanyl-L-glutamine, EC 3.4.11.23
   L-alanyl-L-glutamine + H2O ⇌ L-alanine + L-glutamine  (cytoplasm)
   Genes: AYS28_RS06960 or AYS28_RS03305
   MetaNetX MNXR63967

3. Hydrolysis of L-alanyl-L-glutamate, EC 3.4.11.23
   L-alanyl-L-glutamate + H2O ⇌ L-alanine + L-glutamate  (cytoplasm)
   Genes: AYS28_RS06960 or AYS28_RS03305
   MetaNetX MNXR46338

4. Hydrolysis of L-alanylglycine, EC 3.4.11.23
   L-alanylglycine + H2O ⇌ L-alanine + Glycine  (cytoplasm)
   Genes: AYS28_RS06960 or AYS28_RS03305
   MetaNetX MNXR63968

5. Hydrolysis of L-alanyl-L-histidine, EC 3.4.11.23
   L-alanyl-L-histidine + H2O ⇌ L-alanine + L-histidine  (cytoplasm)
   Genes: AYS28_RS06960 or AYS28_RS03305
   MetaNetX MNXR63969

6. Hydrolysis of L-alanyl-L-leucine, EC 3.4.11.23
   L-alanyl-L-leucine + H2O ⇌ L-alanine + L-leucine  (cytoplasm)
   Genes: AYS28_RS06960 or AYS28_RS03305
   MetaNetX MNXR14387

7. Hydrolysis of L-alanyl-L-threonine, EC 3.4.11.23
   L-alanyl-L-threonine + H2O ⇌ L-alanine + L-threonine  (cytoplasm)
   Genes: AYS28_RS06960 or AYS28_RS03305
   MetaNetX MNXR80879

8. Hydrolysis of L-methionyl-L-alanine, EC 3.4.11.23
   H2O + L-methionyl-L-alanine ⇌ L-alanine + L-methionine  (cytoplasm)
   Genes: AYS28_RS06960 or AYS28_RS03305
   MetaNetX MNXR80876

9. Hydrolysis of Glycyl-L-methionine, EC 3.4.11.23
   Glycyl-L-methionine + H2O ⇌ Glycine + L-methionine  (cytoplasm)
   Genes: AYS28_RS06960 or AYS28_RS03305
   MetaNetX MNXR63965

10. Hydrolysis of Glycyl-L-asparagine, EC 3.4.11.23
   Glycyl-L-asparagine + H2O ⇌ L-asparagine + Glycine  (cytoplasm)
   Genes: AYS28_RS06960 or AYS28_RS03305
   MetaNetX MNXR63971

11. Hydrolysis of Glycyl-L-aspartate, EC 3.4.11.23
   Glycyl-L-aspartate + H2O ⇌ L-aspartate + Glycine  (cytoplasm)
   Genes: AYS28_RS06960 or AYS28_RS03305
   MetaNetX MNXR63975

12. Hydrolysis of Glycyl-L-glutamine, EC 3.4.11.23
   Glycyl-L-glutamine + H2O ⇌ L-glutamine + Glycine  (cytoplasm)
   Genes: AYS28_RS06960 or AYS28_RS03305
   MetaNetX MNXR63972

13. Hydrolysis of Glycyl-L-glutamate, EC 3.4.11.23
   Glycyl-L-glutamate + H2O ⇌ L-glutamate + Glycine  (cytoplasm)
   Genes: AYS28_RS06960 or AYS28_RS03305
   MetaNetX MNXR63973

14. Hydrolysis of Glycylleucine, EC 3.4.11.2
   Glycylleucine + H2O ⇌ Glycine + L-leucine  (cytoplasm)
   Genes: AYS28_RS06960 or AYS28_RS03305
   MetaNetX MNXR100349

15. Hydrolysis of Glycylphenylalanine, EC 3.4.11.2
   Glycylphenylalanine + H2O ⇌ Glycine + L-phenylalanine  (cytoplasm)
   Genes: AYS28_RS06960 or AYS28_RS03305
   MetaNetX MNXR100357

16. Hydrolysis of Prolylglycine, EC 3.4.13.18
   Glycylproline + H2O ⇌ Glycine + L-proline  (cytoplasm)
   Genes: AYS28_RS06960 or AYS28_RS03305
   MetaNetX MNXR100360

17. Hydrolysis of Glycyl-L-tyrosine, EC 3.4.11.23
   Glycyl-L-tyrosine + H2O ⇌ Glycine + L-tyrosine  (cytoplasm)
   Genes: AYS28_RS06960 or AYS28_RS03305
   MetaNetX MNXR29607

18. Gly-Cys aminopeptidase
   Gly-Cys + H2O → L-cysteine + Glycine  (cytoplasm)
   Genes: AYS28_RS06960 or AYS28_RS03305
   MetaNetX MNXR29604

Subsystem: Peptide metabolism